1457233.0 (lanl/friendlyNets), a genome-scale metabolic model of Mucilaginibacter auburnensis: subsystems with one or two reactions
The model file names no subsystems; reactions are grouped by the subsystem or pathway that their identifiers have in BiGG, VMH, KEGG or MetaCyc, so a group may be only a fragment of its pathway.

Benzoate degradation
- NADP + (S)-3-Hydroxybutyryl-CoA <-> NADPH + Acetoacetyl-CoA + H+ in the cytosol. (S)-3-Hydroxybutanoyl-CoA:NADP+ oxidoreductase (EC 1.1.1.157), encoded by WP_100341435.1.

superpathway of (Kdo)2-lipid A biosynthesis
- D-Arabinose5-phosphate <-> D-Ribulose5-phosphate in the cytosol. D-arabinose-5-phosphate aldose-ketose-isomerase (EC 5.3.1.13), encoded by WP_100341716.1.

(aminomethyl)phosphonate degradation
- H2O + PPi -> 2 Phosphate + H+ in the cytosol. diphosphate phosphohydrolase (EC 3.6.1.1), encoded by WP_100339999.1.

Inositol phosphate metabolism
- Inositol 1-phosphate + H2O -> L-Inositol + Phosphate in the cytosol. 1D-myo-Inositol 1-phosphate phosphohydrolase (EC 3.1.3.25), encoded by WP_100341027.1.
- Inositol 4-phosphate + H2O -> Phosphate + L-Inositol in the cytosol. 1D-myo-Inositol 4-phosphate phosphohydrolase (EC 3.1.3.25), encoded by WP_100341027.1.

poly(ribitol phosphate) wall teichoic acid biosynthesis I (B. subtilis)
- UDP-N-acetyl-D-mannosamine + Undecaprenyl diphospho N-acetyl-glucosamine <-> N-Acetyl-beta-D-mannosaminyl-1,4-N-acetyl-D- glucosaminyldiphosphoundecaprenol + UDP in the cytosol. UDP-N-acetyl-D-mannosamine:N-acetyl-beta-D-glucosaminyldiphosphoundecaprenol beta-1,4-N-acetylmannosaminyltransferase (EC 2.4.1.187), encoded by WP_100340271.1.

Cyanoamino acid metabolism
- L-3-Cyanoalanine + L-Glutamate <-> gamma-Glutamyl-beta-cyanoalanine + H2O in the cytosol. (5-Glutamyl)-peptide:amino-acid 5-glutamyltransferase (EC 2.3.2.2), encoded by WP_100340643.1.

L-lysine biosynthesis I
- L-Aspartate4-semialdehyde + Pyruvate -> Dihydrodipicolinate + 2 H2O + H+ in the cytosol. L-Aspartate-4-semialdehyde hydro-lyase (adding pyruvate and cyclizing) (EC 4.2.1.52), encoded by WP_100342616.1.

Carbon fixation in photosynthetic organisms
- Sedoheptulose 1,7-bisphosphate <-> D-Erythrose4-phosphate + Glycerone-phosphate in the cytosol. Sedoheptulose 1,7-bisphosphate D-glyceraldehyde-3-phosphate-lyase (EC 4.1.2.-, 4.1.2.13), encoded by WP_100340533.1.
- D-fructose-6-phosphate + Glyceraldehyde3-phosphate <-> D-Xylulose5-phosphate + D-Erythrose4-phosphate in the cytosol. D-Fructose 6-phosphate:D-glyceraldehyde-3-phosphate glycolaldehyde transferase (EC 2.2.1.1), encoded by WP_100339524.1 or WP_211290020.1.

Aminobenzoate degradation
- Benzamide + H2O -> Benzoate + NH3 in the cytosol. Acylamide aminohydrolase (EC 3.5.1.4), encoded by WP_100342407.1 or WP_100340895.1.
- 4-Nitrophenyl phosphate + H2O -> PNP + Phosphate in the cytosol. 4-Nitrophenyl phosphate phosphohydrolase (EC 3.1.3.1, 3.1.3.2, 3.1.3.41), encoded by WP_100339903.1 or WP_100340050.1.

Ascorbate and aldarate metabolism
- L-Arabinonate -> 2-Dehydro-3-deoxy-L-pentonate + H2O in the cytosol. L-Arabinonate hydro-lyase (EC 4.2.1.25), encoded by WP_100339414.1.

superoxide radicals degradation
- O2 + H2O2 -> 2 O2- + 2 H+ in the cytosol. Superoxide:superoxide oxidoreductase (EC 1.15.1.1), encoded by WP_100341990.1 or WP_245857008.1.

rubber biosynthesis
- Isopentenyldiphosphate + Farnesyldiphosphate -> trans,trans,cis-Geranylgeranyl diphosphate + PPi + H+ in the cytosol. Farnesyl diphosphate:Isopentenyl diphosphate farnesyl cistransferase (EC 2.5.1.-), encoded by WP_100340662.1.

Lipid A-core biosynthesis (E. coli K-12)
- kdo2-lipid a + 3 H+ + ADP-L-glycero-D-manno-heptose -> ADP + heptosyl-kdo2-lipidA in the cytosol. heptosyltransferase I (LPS core synthesis) (EC 2.4.-.-), no gene assigned.
- ADP-L-glycero-D-manno-heptose + heptosyl-kdo2-lipidA <-> heptosyl-heptosyl-kdo2-lipidA + ADP in the cytosol. heptosyltransferase II (LPS core synthesis) (EC 2.-.-.-), encoded by WP_100341196.1 or WP_100342364.1.

heterolactic fermentation
- 6-Phospho-D-gluconate + NAD -> NADH + CO2 + D-Ribulose5-phosphate in the cytosol. rxn11040 (EC 1.1.1.343, 1.1.1.44), encoded by WP_100339521.1.

ATP biosynthesis
- ADP [cytosol] + Phosphate [cytosol] + 4 H+ [extracellular space] <-> H2O [cytosol] + ATP [cytosol] + 3 H+ [cytosol]. F(1)-ATPase (EC 3.6.3.14, 7.1.2.2), encoded by WP_100342132.1 or WP_100342131.1 or WP_100342130.1 or (WP_100342862.1 and WP_100340562.1 and WP_100342134.1 and WP_100340561.1 and WP_100342133.1).

adenosylcobalamin biosynthesis II (aerobic)
- S-Adenosyl-L-methionine + UroporphyrinogenIII <-> Precorrin 1 + S-Adenosyl-homocysteine + H+ in the cytosol. S-adenosyl-L-methionine:uroporphyrinogen-III C-methyltransferase (EC 2.1.1.107), encoded by WP_100341399.1.
- S-Adenosyl-L-methionine + Precorrin 1 <-> S-Adenosyl-homocysteine + Precorrin 2 in the cytosol. S-adenosyl-L-methionine:precorrin-1 C-methyltransferase (EC 2.1.1.107), encoded by WP_100341399.1.

D-Alanine metabolism
- L-Alanine <-> D-Alanine in the cytosol. alanine racemase (EC 5.1.1.1), encoded by WP_100340860.1.
- ATP + 2 D-Alanine -> ADP + Phosphate + H+ + Ala-Ala in the cytosol. D-AlanineD-Alanine ligase (ADP-forming) (EC 6.3.2.4), encoded by WP_100341385.1.

Butanoate metabolism
- ATP + CoA + Acetoacetate -> PPi + AMP + H+ + Acetoacetyl-CoA in the cytosol. Acetoacetate:CoA ligase (AMP-forming) (EC 6.2.1.16), encoded by WP_100340419.1.

superpathway of methylglyoxal degradation
- D-Lactate + Ubiquinone-8 -> Pyruvate + Ubiquinol-8 in the cytosol. D-lactate dehydrogenase (EC 1.1.-.-, 1.1.2.4, 1.1.5.-), encoded by WP_245856842.1.

aerobic respiration I (cytochrome c)
- NADH + H+ + Ubiquinone-8 -> NAD + Ubiquinol-8 in the cytosol. dihydronicotinamide adenine dinucleotide-coenzyme Q reductase (EC 1.6.5.2, 1.6.5.3, 1.6.5.9), encoded by WP_245856889.1 or WP_100340965.1 or WP_100341928.1.
- Succinate + Ubiquinone-8 <-> Fumarate + Ubiquinol-8 in the cytosol. fumarate reductase complex (i.e. FRD, involved in anaerobic respiration, repressed in aerobic respiration) (EC 1.3.5.1, 1.3.99.1), encoded by WP_100339801.1 or WP_100339803.1 or WP_100339804.1.

Synthesis and degradation of ketone bodies
- (R)-3-Hydroxybutanoate + NAD <-> NADH + H+ + Acetoacetate in the cytosol. (R)-3-Hydroxybutanoate:NAD+ oxidoreductase (EC 1.1.1.30), encoded by WP_100339395.1.

enterobacterial common antigen biosynthesis
- UDP-N-acetylglucosamine + Undecaprenylphosphate <-> UMP + Undecaprenyl diphospho N-acetyl-glucosamine in the cytosol. UDP-N-acetyl-D-glucosamine:undecaprenyl-phosphate N-acetyl-D-glucosamine phosphotransferase (EC 2.7.8.33), encoded by WP_100341781.1.

beta-Alanine metabolism
- L-Aspartate + H+ -> beta-Alanine + CO2 in the cytosol. L-aspartate 1-carboxy-lyase (beta-alanine-forming) (EC 4.1.1.11, 4.1.1.15), encoded by WP_100339911.1.
- Pantoate + ATP + beta-Alanine -> PPi + AMP + 2 H+ + PAN in the cytosol. (R)-Pantoate:beta-alanine ligase (AMP-forming) (EC 6.3.2.1), encoded by WP_100339912.1.

long-chain fatty acid activation
- ocdca + ATP + CoA -> PPi + AMP + H+ + strcoa in the cytosol. acyl-coenzyme A ligase (EC 6.2.1.3), encoded by WP_100340419.1.
- Myristic acid + ATP + CoA -> PPi + AMP + H+ + Myristoyl-CoA in the cytosol. acyl-coenzyme A ligase (EC 6.2.1.3), encoded by WP_100340419.1.

Glycerolipid metabolism
- NAD + Glycerol <-> NADH + H+ + D-Glyceraldehyde in the cytosol. Glycerol:NAD+ oxidoreductase (EC 1.1.1.-, 1.1.1.1, 1.1.1.21), encoded by WP_100342217.1 or WP_100341991.1 or WP_100340846.1.
- ATP + Glycerol -> ADP + H+ + Glycerol-3-phosphate in the cytosol. ATP:glycerol 3-phosphotransferase (EC 2.7.1.30), no gene assigned.

Caprolactam degradation
- 2-Oxepanone + H2O <-> 6-Hydroxyhexanoate + H+ in the cytosol. epsilon-Caprolactone lactonohydrolase (EC 3.1.1.-, 3.1.1.17), encoded by WP_100340374.1 or WP_100341336.1 or WP_211290008.1.

Styrene degradation
- Acrylamide + H2O -> Acrylate + NH3 in the cytosol. AMID5 (EC 3.5.1.4), encoded by WP_100342407.1 or WP_100340895.1.

trehalose biosynthesis I
- UDP-glucose + D-glucose-6-phosphate <-> UDP + Trehalose 6-phosphate in the cytosol. UDPglucose:D-glucose-6-phosphate 1-alpha-D-glucosyltransferase (EC 2.4.1.15), encoded by WP_157799109.1.

Flavonoid biosynthesis
- 4-Coumaroyl-CoA + 3 H+ + 3 Malonyl-CoA -> Isosalipurpol + 4 CoA + 3 CO2 in the cytosol. Malonyl-CoA:4-Coumaroyl-CoA malonyltransferase(cyclizing) (EC 2.3.1.74), encoded by WP_100340539.1.

superpathway of histidine, purine, and pyrimidine biosynthesis
- S-Dihydroorotate + Ubiquinone-8 -> Orotate + Ubiquinol-8 in the cytosol. (S)-dihydroorotate:quinone oxidoreductase (EC 1.3.3.1, 1.3.5.2), encoded by WP_100341949.1.

9-decynoate biosynthesis
- Decanoate + ATP + ACP -> PPi + AMP + H+ + Decanoyl-ACP in the cytosol. acyl-[acyl-carrier-protein] synthetase  (n-C10:0) (EC 6.2.1.20), encoded by WP_211290073.1 or WP_008508386.1 or WP_100341870.1.

muropeptide degradation
- L-alanine-D-glutamate <-> L-alanine-L-glutamate in the cytosol. L-alanyl-gamma-glutamate epimerase (EC 5.1.1.-, 5.1.1.20), encoded by WP_100342754.1 or WP_100341723.1.

sedoheptulose bisphosphate bypass
- ATP + Sedoheptulose7-phosphate -> ADP + H+ + Sedoheptulose 1,7-bisphosphate in the cytosol. ATP:Sedoheptulose 7-phosphate 1-phosphotransferase (EC 2.7.1.11), encoded by WP_100339440.1 or WP_100340646.1.

pentose phosphate pathway (oxidative branch) I
- NADP + D-glucose-6-phosphate <-> NADPH + H+ + 6-phospho-D-glucono-1-5-lactone in the cytosol. D-glucose-6-phosphate:NADP+ 1-oxidoreductase (EC 1.1.1.363, 1.1.1.49), encoded by WP_100339520.1.

Sphingolipid metabolism
- L-Serine + H+ + Palmitoyl-CoA -> 3-Dehydrosphinganine + CoA + CO2 in the cytosol. Palmitoyl-CoA:L-serine C-palmitoyltransferase (decarboxylating) (EC 2.3.1.50), encoded by WP_100340922.1.

bis(guanylyl molybdenum cofactor) biosynthesis
- H+ + Molybdopterin + Mo-molybdopterin <-> H2O + bis(molybdenum cofactor) in the cytosol. rxn41683_c0, encoded by WP_211290046.1.
- bis(molybdenum cofactor) + 2 GTP <-> bis(guanylyl molybdopterin) cofactor + 2 PPi in the cytosol. rxn44539_c0 (EC 2.7.7.77), encoded by WP_211290046.1.

prenylated FMNH2 biosynthesis
- FMNH2 + DMAP <-> 3,3,4,5-tetramethyl-7-[(2S,3S,4R)-2,3,4-trihydroxy-5-(phosphonatooxy)pentyl]-2,3-dihydro-1H,7H-naphtho[1,8-fg]pteridine-9,11(8H,10H)-dione + Phosphate in the cytosol. rxn46694_c0 (EC 2.5.1.129), encoded by WP_100341022.1.

biotin biosynthesis II
- L-Lysine + 8-Amino-7-oxononanoate <-> Allysine + 7-8-Diaminononanoate in the cytosol. L-lysine:8-amino-7-oxononanoate aminotransferase (EC 2.6.1.105), encoded by WP_100341101.1.

thiazole biosynthesis II (aerobic bacteria)
- Adenylated-ThiS-Proteins + PPi -> ATP + C-terminal Gly-Gly residue in the cytosol. ATP:[ThiS] adenylyltransferase (EC 2.7.7.73, 2.7.7.M15), encoded by WP_100339428.1.

guanylyl molybdenum cofactor biosynthesis
- GTP + Mo-molybdopterin <-> MGD + PPi in the cytosol. MobA (EC 2.7.7.77), encoded by WP_211290046.1.

pyruvate fermentation to acetate and lactate I
- NAD + CoA + Pyruvate -> NADH + CO2 + Acetyl-CoA in the cytosol. pyruvate:NAD+ 2-oxidoreductase (CoA-acetylating) (EC 1.2.1.-, 1.2.1.M10, 1.2.4.1), encoded by WP_100342511.1 or WP_100339734.1 or WP_100342510.1 or WP_100341900.1.

methylerythritol phosphate pathway I
- Oxidized-flavodoxins + H2O + 1-Hydroxy-2-methyl-2-butenyl 4-diphosphate <-> Reduced-flavodoxins + 2 H+ + 2-C-methyl-D-erythritol2-4-cyclodiphosphate in the cytosol. rxn43581_c0 (EC 1.17.7.3), encoded by WP_100342501.1.

cyanophycin metabolism
- [L-4-(L-arginin-2-N-yl)aspartic acid]n + H2O <-> (2S)-2-{[(3S)-3-azaniumyl-3-carboxylatopropanoyl]amino}-5-{[azaniumyl(imino)methyl]amino}pentanoate in the cytosol. rxn42177_c0 (EC 3.4.15.6), encoded by WP_100340853.1.

superpathway of menaquinol-8 biosynthesis II
- 1,4-Dihydroxy-6-naphthoate + UNKNOWN -> Cyclic de-hypoxanthine futalosine in the cytosol. RXN-10622, encoded by WP_100342524.1.

lipoate biosynthesis and incorporation III (Bacillus)
- Gcv-H + Octanoyl-ACP <-> N(6)-octanoyl-L-lysine residue + H+ + ACP in the cytosol. octanoyl:GcvH transferase (EC 2.3.1.181), encoded by WP_100340080.1.

Lysine degradation
- 2-Oxo-6-aminocaproate -> delta1-Piperideine-2-carboxylate + H2O + H+ in the cytosol. 6-Amino-2-oxohexanoate cyclation, no gene assigned.

L-lysine degradation VII
- H2O2 + 2-Oxo-6-aminocaproate -> 5-Aminopentanoate + H2O + CO2 in the cytosol. RXN-8243, no gene assigned.

pyridoxal 5'-phosphate biosynthesis II
- L-Glutamine + ribose-5-phosphate + Glyceraldehyde3-phosphate -> 3 H2O + Phosphate + Pyridoxal phosphate + L-Glutamate + H+ in the cytosol. pyridoxal 5'-phosphate synthase (glutamine hydrolyzing) (EC 4.3.3.6), no gene assigned.

superpathway of fatty acid biosynthesis II (plant)
- NADPH + H+ + Acetoacetyl-ACP -> Beta-3-hydroxybutyryl-ACPs + NADP in the cytosol. acetoacetyl-[acyl-carrier protein] reductase (EC 1.1.1.100), no gene assigned.
- NADH + H+ + Crotonyl-ACPs -> NAD + Butyryl-ACP in the cytosol. crotonyl-[acp] reductase (EC 1.3.1.9), no gene assigned.

fatty acid elongation -- saturated
- Beta-3-hydroxybutyryl-ACPs -> Crotonyl-ACPs + H2O in the cytosol. beta-hydroxybutyryl acyl carrier protein dehydrase (EC 4.2.1.58), no gene assigned.

L-histidine degradation V
- Pyruvate + L-Histidine -> L-Alanine in the cytosol. rxn45106_c0 (EC 2.6.1.58), no gene assigned.

superpathway of pentose and pentitol degradation
- Glycolaldehyde + an oxidized electron carrier -> H+ + Glycolate + A(H2) in the cytosol. rxn41185_c0 (EC 1.2.99.-), no gene assigned.

L-methionine biosynthesis I
- Dehydroalanine -> 2-iminiopropanoate in the cytosol. rxn41492_c0, no gene assigned.
- H2O + 2-iminiopropanoate -> NH3 + Pyruvate in the cytosol. rxn44493_c0, no gene assigned.

dissimilatory sulfate reduction II (to thiosulfate)
- Sulfite + Trithionate + A(H2) -> H2S2O3 + an oxidized electron carrier in the cytosol. R186-RXN, no gene assigned.

L-cysteine degradation II
- L-Cysteine -> H+ + H2S + Dehydroalanine in the cytosol. rxn47875_c0, no gene assigned.

glycogen degradation I
- Phosphate + Maltotetraose -> Glucose-1-phosphate + Amylotriose in the cytosol. maltodextrin phosphorylase (EC 2.4.1.1), no gene assigned.